SRR9220158.asm1 (Gibbons-Lab/2021_microbiome_course_data): Transport, Outer Membrane
Organism: an organism or community that the file does not name
87 reactions and 28 genes.
The model file names no subsystems; reactions are grouped by the subsystem or pathway that their identifiers have in BiGG, VMH, KEGG or MetaCyc, so a group may be only a fragment of its pathway.

1. 1,4-alpha-D-glucan transport via diffusion (extracellular to periplasm) irreversible, EC 2.4.1.161
   1,4-alpha-D-glucan [extracellular space] -> 1,4-alpha-D-glucan [periplasm]
   Genes: k141_181_31
   MetaNetX MNXR94694

2. 2 5 diketo D gluconate transport via diffusion  extracellular to periplasm
   2,5-diketo-D-gluconate [extracellular space] <-> 2,5-diketo-D-gluconate [periplasm]

3. 3-methylbutanoic acid transport via diffusion (extracellular to periplasm)
   3-Methylbutanoic acid [extracellular space] <-> 3-Methylbutanoic acid [periplasm]
   MetaNetX MNXR94918

4. 3OXOADPt LPAREN ex RPAREN
   3-Oxoadipate [extracellular space] <-> 3-Oxoadipate [periplasm]
   MetaNetX MNXR94968

5. P-aminobenzoyl glutamate transport via diffusion (extracellular to periplasm)
   4-aminobenzoyl-glutamate [extracellular space] <-> 4-aminobenzoyl-glutamate [periplasm]
   Genes: k141_144_36 or k141_196_62 or k141_219_131 or k141_53_69

6. 6 acetylthiohexanoic acid transport via diffusion  extracellular to periplasm
   6 acetylthiohexanoic acid [extracellular space] -> 6 acetylthiohexanoic acid [periplasm]

7. N-acetylneuraminate transport via diffusion (extracellular to periplasm)
   N-Acetylneuraminate [extracellular space] <-> N-Acetylneuraminate [periplasm]
   Genes: k141_144_36 or k141_219_131 or k141_78_303
   Rhea 28991, 28992; MetaNetX MNXR95292

8. Adenosine transport via diffusion (extracellular to periplasm)
   Adenosine [extracellular space] <-> Adenosine [periplasm]
   Genes: k141_77_83
   MetaNetX MNXR95460

9. Ai2 transport, outer membrane
   (2R,4S)-2-methyl-2,3,3,4-tetrahydroxytetrahydrofuran [extracellular space] <-> (2R,4S)-2-methyl-2,3,3,4-tetrahydroxytetrahydrofuran [periplasm]
   Genes: k141_144_36 or k141_196_62 or k141_219_131 or k141_53_69

10. L Alaninylhistidine transport via diffusion  extracellular to periplasm
   L alaninylhistidine [extracellular space] <-> L alaninylhistidine [periplasm]

11. L Alaninylleucine transport via diffusion  extracellular to periplasm
   L alaninylleucine [extracellular space] <-> L alaninylleucine [periplasm]

12. L Alaninylthreonine transport via diffusion  extracellular to periplasm
   L alaninylthreonine [extracellular space] <-> L alaninylthreonine [periplasm]

13. L Alaninyltryptophan transport via diffusion  extracellular to periplasm
   L alaninyltryptophan [extracellular space] <-> L alaninyltryptophan [periplasm]

14. Ampicilin transport  extracellular
   Ampicillin [extracellular space] <-> Ampicillin [periplasm]

15. Arsenate transporter (extracellular to periplasm)
   Arsenate [extracellular space] <-> Arsenate [periplasm]
   MetaNetX MNXR96076

16. Benzoate transport via diffusion (extracellular to periplasm)
   Benzoate [extracellular space] <-> Benzoate [periplasm]
   Rhea 32811, 32812; MetaNetX MNXR96370

17. L Carnosine transport via diffusion  extracellular to periplasm
   L-Carnosine [extracellular space] <-> L-Carnosine [periplasm]

18. Chloramphenicol transport via TolC system
   Chloramphenicol [periplasm] + H+ [periplasm] -> Chloramphenicol [extracellular space] + H+ [cytosol]
   Genes: (k141_137_176 and k141_137_177 and k141_137_178) or (k141_137_28 and k141_161_39 and k141_77_31) or (k141_137_28 and k141_77_31 and k141_77_32) or (k141_74_10 and k141_77_31 and k141_77_32)
   MetaNetX MNXR96809

19. Co transport via diffusion (extracellular to periplasm)
   Carbon monoxide [extracellular space] <-> Carbon monoxide [periplasm]
   Genes: none (spontaneous)
   MetaNetX MNXR96863

20. Coprogen transport via ton system (extracellular)
   Coprogen [extracellular space] + H+ [periplasm] -> Coprogen [periplasm] + H+ [cytosol]
   Genes: (k141_137_1 and k141_137_2 and k141_19_7) or (k141_137_1 and k141_137_2 and k141_19_7 and k141_82_7)
   MetaNetX MNXR96875

21. Creatine transport via diffusion  extracellular to periplasm
   Creatine cytosol [extracellular space] <-> Creatine cytosol [periplasm]

22. Cupper transport via ton system  extracellular
   Copper [extracellular space] + H+ [periplasm] -> Copper [periplasm] + H+ [cytosol]
   Genes: k141_137_1 and k141_137_2

23. Deoxyadenosine transport via diffusion (extracellular to periplasm)
   Deoxyadenosine [extracellular space] <-> Deoxyadenosine [periplasm]
   Genes: k141_77_83
   MetaNetX MNXR97081

24. Deoxycytidine transport via diffusion (extracellular to periplasm)
   Deoxycytidine [extracellular space] <-> Deoxycytidine [periplasm]
   Genes: k141_77_83
   MetaNetX MNXR97208

25. Fatty acid (dodecanoate) transport via facilitated irreversible diffusion (extracellular to periplasm)
   Dodecanoate (n-C12:0) [extracellular space] -> Dodecanoate (n-C12:0) [periplasm]
   Genes: k141_147_76
   MetaNetX MNXR97211

26. D ornithine transport via diffusion  extracellular to periplasm
   D-Ornithine [extracellular space] <-> D-Ornithine [periplasm]

27. Doxorubicin transport via TolC system
   Doxorubicin [periplasm] + H+ [periplasm] -> Doxorubicin [extracellular space] + H+ [cytosol]
   Genes: (k141_137_28 and k141_161_39 and k141_77_31) or (k141_137_28 and k141_77_31 and k141_77_32)
   MetaNetX MNXR97761

28. Deoxyuridine transport via diffusion (extracellular to periplasm)
   Deoxyuridine [extracellular space] <-> Deoxyuridine [periplasm]
   Genes: k141_77_83
   MetaNetX MNXR97819

29. D valine transport via diffusion  extracellular to periplasm
   D Valine [extracellular space] <-> D Valine [periplasm]

30. FAD transport, outer membrane
   FAD [periplasm] <-> FAD [extracellular space]
   Genes: k141_144_36 or k141_196_62 or k141_219_131 or k141_53_69

31. Ferric-dicitrate transport via ton system (extracellular)
   Fe(III)dicitrate [extracellular space] + H+ [periplasm] -> Fe(III)dicitrate [periplasm] + H+ [cytosol]
   Genes: (k141_137_1 and k141_137_2 and k141_62_9) or (k141_137_1 and k141_137_2 and k141_19_7 and k141_62_9) or (k141_137_1 and k141_137_2 and k141_19_7 and k141_71_136)
   MetaNetX MNXR99509

32. Ferric 2,3-dihydroxybenzoylserine transport via ton system (extracellular)
   Ferric 2,3-dihydroxybenzoylserine [extracellular space] + H+ [periplasm] -> Ferric 2,3-dihydroxybenzoylserine [periplasm] + H+ [cytosol]
   Genes: (k141_137_1 and k141_137_2 and k141_19_7) or (k141_137_1 and k141_137_2 and k141_144_96 and k141_19_7) or (k141_137_1 and k141_137_2 and k141_19_7 and k141_219_1) or (k141_137_1 and k141_137_2 and k141_19_7 and k141_65_1)
   MetaNetX MNXR99512

33. Fe(III)hydroxamine transport via ton system (extracellular)
   Fe(III)hydroxamate [extracellular space] + H+ [periplasm] -> Fe(III)hydroxamate [periplasm] + H+ [cytosol]
   Genes: (k141_137_1 and k141_137_2 and k141_19_7) or (k141_137_1 and k141_137_2 and k141_19_7 and k141_78_51)
   MetaNetX MNXR99521

34. Fe-enterobactin transport via ton system (extracellular)
   Fe-enterobactin [extracellular space] + H+ [periplasm] -> Fe-enterobactin [periplasm] + H+ [cytosol]
   Genes: (k141_137_1 and k141_137_2 and k141_19_7) or (k141_137_1 and k141_137_2 and k141_65_206) or (k141_137_1 and k141_137_2 and k141_19_7 and k141_65_206)
   MetaNetX MNXR99549

35. Ferroxamine transport via ton system (extracellular)
   Generic ferrioxamine-Fe-III [extracellular space] + H+ [periplasm] -> Generic ferrioxamine-Fe-III [periplasm] + H+ [cytosol]
   Genes: (k141_137_1 and k141_137_2 and k141_19_7) or (k141_137_1 and k141_137_2 and k141_78_51) or (k141_137_1 and k141_137_2 and k141_19_7 and k141_78_51)
   MetaNetX MNXR143102

36. FMN transport, outer membrane
   FMN C17H19N4O9P [periplasm] <-> FMN C17H19N4O9P [extracellular space]
   Genes: k141_144_36 or k141_196_62 or k141_219_131 or k141_53_69

37. Fusidic acid transport via TolC system
   Fusidic acid [periplasm] + H+ [periplasm] -> Fusidic acid [extracellular space] + H+ [cytosol]
   Genes: (k141_137_28 and k141_161_39 and k141_77_31) or (k141_137_28 and k141_77_31 and k141_77_32)
   MetaNetX MNXR99718

38. L Glycinylglutamine transport via diffusion  extracellular to periplasm
   L glycinylglutamine [extracellular space] <-> L glycinylglutamine [periplasm]

39. L Histidinylglycine transport via diffusion  extracellular to periplasm
   L glycinylglutamate [extracellular space] <-> L glycinylglutamate [periplasm]

40. L Glycinylglycine transport via diffusion  extracellular to periplasm
   Glycylglycine [extracellular space] <-> Glycylglycine [periplasm]

41. L Glycinylmethionine transport via diffusion  extracellular to periplasm
   L Glycinylmethionine [extracellular space] <-> L Glycinylmethionine [periplasm]

42. L GlyPhe transport via diffusion  extracellular to periplasm
   Glycylphenylalanine [extracellular space] <-> Glycylphenylalanine [periplasm]

43. L Glycinylserine transport via diffusion  extracellular to periplasm
   L glycinylserine [extracellular space] <-> L glycinylserine [periplasm]

44. Guanine transport via diffusion (extracellular to periplasm)
   Guanine [extracellular space] <-> Guanine [periplasm]
   Genes: k141_77_83
   MetaNetX MNXR100465

45. S 3 Hydroxyacetylthio acid transport diffusion C40  extracellularperiplasm
   3 Hydroxy 4 acetylthiobutanoic acid [periplasm] <-> 3 Hydroxy 4 acetylthiobutanoic acid [extracellular space]

46. Hexadecanoate transport via facilitated irreversible diffusion (extracellular to periplasm)
   Hexadecanoate (n-C16:0) [extracellular space] -> Hexadecanoate (n-C16:0) [periplasm]
   Genes: k141_147_76
   Rhea 45256, 45257; MetaNetX MNXR99101

47. Hexadecenoate transport via facilitated irreversible diffusion (extracellular to periplasm)
   Hexadecenoate (n-C16:1) [extracellular space] -> Hexadecenoate (n-C16:1) [periplasm]
   Genes: k141_147_76
   MetaNetX MNXR99102

48. L Histidinylglycine transport via diffusion  extracellular to periplasm
   L histidinylglycine [extracellular space] <-> L histidinylglycine [periplasm]

49. L Histidinylhistidine transport via diffusion  extracellular to periplasm
   L histidinylhistidine [extracellular space] <-> L histidinylhistidine [periplasm]

50. 4-hydroxyphenylacetate transport via diffusion (extracellular to periplasm)
   4-Hydroxyphenylacetate [extracellular space] <-> 4-Hydroxyphenylacetate [periplasm]
   Genes: k141_144_36 or k141_196_62 or k141_219_131 or k141_53_69
   MetaNetX MNXR95054

51. Heptanoate transport via diffusion  extracellular to periplasm
   Heptanoate [extracellular space] -> Heptanoate [periplasm]

52. Indole 3 acetate transport  exterior
   Indole 3 acetate [periplasm] <-> Indole 3 acetate [extracellular space]

53. Inosine transport via diffusion (extracellular to periplasm)
   Inosine [extracellular space] <-> Inosine [periplasm]
   Genes: k141_77_83
   MetaNetX MNXR100849

54. Leucylleucine transport via diffusion  extracellular to periplasm
   Leucylleucine [extracellular space] <-> Leucylleucine [periplasm]

55. Linoleic acid  n C182  transport periplasm
   Linoleic acid (all cis C18:2) n-6 [extracellular space] -> Linoleic acid (all cis C18:2) n-6 [periplasm]

56. Maltohexaose transport via diffusion (extracellular to periplasm) irreversible
   Maltohexaose [extracellular space] -> Maltohexaose [periplasm]
   Genes: k141_181_31
   MetaNetX MNXR101354

57. MaltopentaoseMaltotriose transport via diffusion (extracellular to periplasm) irreversible
   Maltopentaose [extracellular space] -> Maltopentaose [periplasm]
   Genes: k141_181_31
   MetaNetX MNXR101356

58. Maltotriose transport via diffusion (extracellular to periplasm) irreversible
   Maltotriose [extracellular space] -> Maltotriose [periplasm]
   Genes: k141_181_31
   MetaNetX MNXR101359

59. MaltotetraoseMaltotriose transport via diffusion (extracellular to periplasm) irreversible
   Maltotetraose [extracellular space] -> Maltotetraose [periplasm]
   Genes: k141_181_31
   MetaNetX MNXR101361

60. MaltoseMaltotriose transport via diffusion (extracellular to periplasm) irreversible
   Maltose [extracellular space] -> Maltose [periplasm]
   Genes: k141_181_31
   Rhea 33171, 33172; MetaNetX MNXR101364

61. 1-O-methyl-Beta-D-glucuronate via diffusion (extracellular)
   1-O-methyl-Beta-D-glucuronate [extracellular space] <-> 1-O-methyl-Beta-D-glucuronate [periplasm]
   Genes: k141_144_36 or k141_196_62 or k141_219_131 or k141_53_69

62. Myo-inositol phosphate transport via diffusion (extracellular to periplasm)
   Myo-Inositol hexakisphosphate [extracellular space] -> Myo-Inositol hexakisphosphate [periplasm]
   MetaNetX MNXR101585

63. M xylene  outer membrane porin transport
   M-Xylene [extracellular space] <-> M-Xylene [periplasm]
   MetaNetX MNXR101794

64. Nonanoate transport via diffusion  extracellular to periplasm
   Nonanoate [extracellular space] -> Nonanoate [periplasm]

65. Octadecanoate transport via facilitated irreversible diffusion (extracellular to periplasm)
   Octadecanoate (n-C18:0) [extracellular space] -> Octadecanoate (n-C18:0) [periplasm]
   Genes: k141_147_76
   Rhea 39807, 39808; MetaNetX MNXR99109

66. Octadecenoate (n-C18:1) transport via facilitated irreversible diffusion (extracellular to periplasm)
   Octadecenoate (n-C18:1) [extracellular space] -> Octadecenoate (n-C18:1) [periplasm]
   Genes: k141_147_76
   Rhea 33655, 33656; MetaNetX MNXR99110

67. Pentasulfonate transport via diffusion  extracellular to periplasm
   Pentanesulfonate [extracellular space] <-> Pentanesulfonate [periplasm]
   MetaNetX MNXR102485

68. 1  Phenyldecanoic acid transport via diffusion  extracellular to periplasm
   10 Phenyldecanoic acid [extracellular space] -> 10 Phenyldecanoic acid [periplasm]

69. 7 Phenylheptanoic acid transport via diffusion  extracellular to periplasm
   7 Phenylheptanoic acid [extracellular space] -> 7 Phenylheptanoic acid [periplasm]

70. 6 Phenylhexanoic transport via diffusion  extracellular to periplasm
   6 Phenylhexanoic acid [extracellular space] -> 6 Phenylhexanoic acid [periplasm]

71. Heme ton dependend transport system  extracellular to periplasm
   H+ [periplasm] + Protoheme [extracellular space] -> H+ [cytosol] + Protoheme [periplasm]
   Genes: k141_137_1 and k141_137_2 and k141_46_19

72. 9 Phenylnonanoic acid transport via diffusion  extracellular to periplasm
   9 Phenylnonanoic acid [extracellular space] -> 9 Phenylnonanoic acid [periplasm]

73. 8 Phenyloctanoic acid transport via diffusion  extracellular to periplasm
   8 Phenyloctanoic acid [extracellular space] -> 8 Phenyloctanoic acid [periplasm]

74. 5 Phenylvaleric acid transport via diffusion  extracellular to periplasm
   5 phenylvaleric acid [extracellular space] -> 5 phenylvaleric acid [periplasm]

75. Pentanoate transport via diffusion (extracellular to periplasm)
   Pentanoate [extracellular space] <-> Pentanoate [periplasm]
   MetaNetX MNXR103320

76. 6E  Octadec 6 enoic acid transport via facilitated irreversible diffusion  extracellular to periplasm
   Petroselaidic acid [extracellular space] -> Petroselaidic acid [periplasm]

77. P xylene  outer membrane porin transport
   P-methyltoluene [extracellular space] <-> P-methyltoluene [periplasm]
   MetaNetX MNXR103388

78. Salmochelin S4 Fe III transport via ton system extracellular
   H+ [periplasm] + Salmochelin-S4-Fe-III [extracellular space] -> H+ [cytosol] + Salmochelin-S4-Fe-III [periplasm]
   Genes: (k141_137_1 and k141_137_2 and k141_144_96 and k141_19_7) or (k141_137_1 and k141_137_2 and k141_19_7 and k141_65_206)
   MetaNetX MNXR104258

79. Siroheme ton dependend transport system  extracellular to periplasm
   H+ [periplasm] + Siroheme [extracellular space] -> H+ [cytosol] + Siroheme [periplasm]
   Genes: k141_137_1 and k141_137_2 and k141_46_19

80. Trinitrotoluene transport via diffusion  extracellular to periplasm  irreversible
   2 4 6 Trinitrotoluene [extracellular space] -> 2 4 6 Trinitrotoluene [periplasm]

81. Tetradecanoate transport via facilitated irreversible diffusion (extracellular to periplasm)
   Tetradecanoate (n-C14:0) [extracellular space] -> Tetradecanoate (n-C14:0) [periplasm]
   Genes: k141_147_76
   MetaNetX MNXR99092

82. Tetradecenoate transport via facilitated irreversible diffusion (extracellular to periplasm)
   Tetradecenoate (n-C14:1) [extracellular space] -> Tetradecenoate (n-C14:1) [periplasm]
   Genes: k141_147_76
   MetaNetX MNXR99096

83. Tetracycline transport via TolC system
   H+ [periplasm] + Tetracycline [periplasm] -> H+ [cytosol] + Tetracycline [extracellular space]
   Genes: (k141_137_176 and k141_137_177 and k141_137_178) or (k141_137_28 and k141_161_39 and k141_77_31) or (k141_137_28 and k141_77_31 and k141_77_32) or (k141_74_10 and k141_77_31 and k141_77_32)
   MetaNetX MNXR104977

84. Uridine transport via diffusion (extracellular to periplasm)
   Uridine [extracellular space] <-> Uridine [periplasm]
   Genes: k141_77_83
   MetaNetX MNXR105165

85. Vacenic acid  transport via  extracellular to periplasm
   Vaccenic acid [extracellular space] -> Vaccenic acid [periplasm]

86. Novobiocin transport via diffusion (extracellular to periplasm)
   Novobiocin [extracellular space] <-> Novobiocin [periplasm]
   Genes: none (spontaneous)
   Rhea 35175, 35176; MetaNetX MNXR102008

87. Novobiocin transport via TolC system
   H+ [periplasm] + Novobiocin [periplasm] -> H+ [cytosol] + Novobiocin [extracellular space]
   Genes: (k141_137_28 and k141_161_39 and k141_77_31) or (k141_137_28 and k141_77_31 and k141_77_32)
   MetaNetX MNXR102009

Genes: k141_181_31, k141_144_36, k141_196_62, k141_219_131, k141_53_69, k141_78_303, k141_77_83, k141_137_176, k141_137_177, k141_137_178, k141_137_28, k141_161_39, k141_77_31, k141_77_32, k141_74_10, k141_137_1, k141_137_2, k141_19_7, k141_82_7, k141_147_76, k141_62_9, k141_71_136, k141_144_96, k141_219_1, k141_65_1, k141_78_51, k141_65_206, k141_46_19